SRR9222152.asm1 (Gibbons-Lab/2021_microbiome_course_data): Citric Acid Cycle
Organism: an organism or community that the file does not name
16 reactions and 18 genes.
The model file names no subsystems; reactions are grouped by the subsystem or pathway that their identifiers have in BiGG, VMH, KEGG or MetaCyc, so a group may be only a fragment of its pathway.

- CoA + S Succinyldihydrolipoamide -> Dihydrolipoamide + Succinyl-CoA in the cytosol. Oxoglutarate dehydrogenase (dihydrolipoamide S-succinyltransferase) (EC 2.3.1.61), encoded by k141_1804_3.
- ATP + CoA + Succinate <-> ADP + Phosphate + Succinyl-CoA in the cytosol. Succinyl-CoA synthetase (ADP-forming) (EC 6.2.1.5), encoded by k141_1195_31.
- FADH2 + Fumarate -> FAD + Succinate in the cytosol. FRD (EC 1.3.5.1), encoded by k141_1441_11.
- Fumarate + Menaquinol 8 -> Menaquinone 8 + Succinate in the cytosol. Fumarate reductase, encoded by k141_1441_11 or k141_1896_61.
- 2-Demethylmenaquinol 8 + Fumarate -> 2-Demethylmenaquinone 8 + Succinate in the cytosol. Fumarate reductase (EC 1.3.99.1), encoded by k141_1441_11.
- Fumarate + H2O <-> L-Malate in the cytosol. Fumarase (EC 4.2.1.2), encoded by k141_103_26 or k141_1728_90.
- L-Malate + NAD+ <-> H+ + NADH + Oxaloacetate in the cytosol. Malate dehydrogenase (EC 1.1.1.299, 1.1.1.37), encoded by k141_1092_36.
- Acetyl-CoA + H2O + Oxaloacetate -> Citrate + CoA + H+ in the cytosol. Citrate synthase (EC 2.3.3.1, 2.3.3.16, 2.3.3.3), encoded by k141_917_115.
- Citrate <-> Isocitrate in the cytosol. Aconitate hydratase (EC 4.2.1.3), encoded by k141_917_113 or (k141_1319_347 and k141_1319_348).
- Cis-Aconitate + H2O <-> Isocitrate in the cytosol. Aconitase (half-reaction B, Isocitrate hydro-lyase) (EC 4.2.1.3), encoded by k141_917_113.
- Isocitrate + NADP+ <-> 2-Oxoglutarate + CO2 + NADPH in the cytosol. Isocitrate dehydrogenase (NADP) (EC 1.1.1.42), encoded by k141_917_114.
- 2-Oxoglutarate + CoA + NAD+ -> CO2 + NADH + Succinyl-CoA in the cytosol. 2-Oxogluterate dehydrogenase (EC 1.2.1.52, 1.2.4.2, 1.8.1.4, 2.3.1.61), encoded by k141_1466_9 or k141_165_7 or k141_1804_3 or (k141_165_7 and k141_1804_3) or (k141_165_7 and k141_1866_1) or (k141_1804_3 and k141_1866_1).
- 2-Oxoglutarate + CoA + 2 Oxidized ferredoxin -> CO2 + 2 Reduced ferredoxin + H+ + Succinyl-CoA in the cytosol. MNXR84838, encoded by k141_1728_49 and k141_1728_50.
- 2-Oxoglutarate + H+ -> CO2 + Succinic semialdehyde in the cytosol. 2 oxoglutarate decarboxylase (EC 4.1.1.71), encoded by k141_2112_18.
- Citrate <-> Cis-Aconitate + H2O in the cytosol. Aconitase (half-reaction A, Citrate hydro-lyase) (EC 4.2.1.3), encoded by k141_917_113.
- FADH2 + Fumarate -> FAD + Succinate in the cytosol. Succinate dehydrogenase (EC 1.3.5.1), encoded by k141_1441_11 or k141_1896_61.